657316.3 (emmamglass/Bacterial_Pathogens_GENRE_Database): Selenocompound metabolism
Organism: Megamonas hypermegale ART12/1
10 reactions and 29 genes.
The model file names no subsystems; reactions are grouped by the subsystem or pathway that their identifiers have in BiGG, VMH, KEGG or MetaCyc, so a group may be only a fragment of its pathway.
Gene identifiers with a prefix, such as mche:BB28_13670, appear to be sequence matches in KEGG and can belong to other species.

1. Hydrogen selenide:NADP+ oxidoreductase (rxn32752_c), EC 1.8.1.-, 1.8.1.9
   Selenite + 3 NADPH + 4 H+ ⇌ 3 H2O + 3 NADP + Selenide  (cytosol)
   Genes: mche:BB28_13670 or mfun:GXM21_05430

2. Selenide,Water Dikinase (rxn27531_c), EC 2.7.9.3
   Selenide + H2O + ATP ⇌ Selenophosphate + Phosphate + AMP + H+  (cytosol)
   Genes: mhg:MHY_22030

3. CHLREDRAFT_179884 aminotransferase-like protein [SP:A8JGE3_CHLRE] (rxn34306_c), EC 4.4.1.16
   Selenocysteine + AH2 ⇌ L-Alanine + Selenide + A  (cytosol)
   Genes: cuj:CUL131002_1183c or rvi:RVIR1_05940 or crs:FQB35_15330 or mfun:GXM21_07725 or cdc:CD196_3484 or fmr:Fuma_03754 or mhg:MHY_26510

4. selenite:reduced acceptor oxidoreductase (rxn07210_c), EC 1.97.1.9
   H2O + Selenite + A ⇌ Selenate + AH2  (cytosol)
   Genes: mfun:GXM21_08645 or mhg:MHY_28020 or coo:CCU_16080

5. ATP:selenate adenylyltransferase (rxn23129_c), EC 2.7.7.4
   Selenate + ATP ⇌ PPi + Adenylylselenate  (cytosol)
   Genes: cad:Curi_c25190 or brk:CWS35_01960 or cfus:CYFUS_006199 or ipo:Ilyop_2848 or och:CES85_5323 or apt:APA01_11630 or pmob:HG718_01310 or tmo:TMO_0687

6. methaneselenol:NADP+ oxidoreductase (rxn16213_c), EC 1.8.1.9
   Methylselenic acid + 2 NADPH + 3 H+ ⇌ Methaneselenol + 2 H2O + 2 NADP  (cytosol)
   Genes: mche:BB28_13670 or mfun:GXM21_05430

7. Selenomethionine methanethiol-lyase (deaminating) (rxn03263_c), EC 4.4.1.1, 4.4.1.11
   Selenomethionine + H2O ⇌ Methaneselenol + NH3 + 2-Oxobutyrate  (cytosol)
   Genes: cbi:CLJ_B0032

8. Selenocystathionine L-homocysteine-lyase (deaminating) (rxn03379_c), EC 4.4.1.8
   Selenocystathionine + H2O ⇌ NH3 + Pyruvate + Selenohomocysteine  (cytosol)
   Genes: fia:NA23_01565 or mhg:MHY_04050 or mfun:GXM21_11840

9. 5-methyltetrahydropteroyltri-L-glutamate:L-selenohomocysteine Se-methyltransferase (rxn16206_c), EC 2.1.1.13, 2.1.1.14
   5-Methyltetrahydropteroyltri-L-glutamate + Selenohomocysteine ⇌ Tetrahydropteroyltri-L-glutamate + Selenomethionine  (cytosol)
   Genes: eel:EUBELI_01383 or mhg:MHY_05560 or daa:AKL17_2636

10. Selenomethionine:tRNAMet ligase (AMP-forming) (rxn06781_c), EC 6.1.1.10
   ATP + 2 H+ + Selenomethionine + tRNA(Met) ⇌ Selenomethionyl-tRNA(Met) + PPi + AMP  (cytosol)
   Genes: mfun:GXM21_02665

Genes: mhg:MHY_22030, eel:EUBELI_01383, mhg:MHY_05560, daa:AKL17_2636, cuj:CUL131002_1183c, rvi:RVIR1_05940, crs:FQB35_15330, mfun:GXM21_07725, cdc:CD196_3484, fmr:Fuma_03754, mhg:MHY_26510, cad:Curi_c25190, brk:CWS35_01960, cfus:CYFUS_006199, ipo:Ilyop_2848, och:CES85_5323, apt:APA01_11630, pmob:HG718_01310, tmo:TMO_0687, mche:BB28_13670, mfun:GXM21_05430, fia:NA23_01565, mhg:MHY_04050, mfun:GXM21_11840, mfun:GXM21_02665, cbi:CLJ_B0032, mfun:GXM21_08645, mhg:MHY_28020, coo:CCU_16080